Lysine metabolism in an organism or community that the file does not name
Subsystem of SRR9220772.asm1 (Gibbons-Lab/2021_microbiome_course_data), a genome-scale metabolic model of an organism or community that the file does not name. It holds 5 reactions and 3 genes.
The model file names no subsystems; reactions are grouped by the subsystem or pathway that their identifiers have in BiGG, VMH, KEGG or MetaCyc, so a group may be only a fragment of its pathway.

1. L-aminoadipate-semialdehyde dehydrogenase (NADH), EC 1.2.1.31
   L 2 Aminoadipate 6 semialdehyde + H2O + NAD+ → L 2 Aminoadipate + 2 H+ + NADH  (cytosol)

2. 2 aminoadipate transaminase, EC 2.6.1.39
   2 Oxoadipate + L-Glutamate ⇌ L 2 Aminoadipate + 2-Oxoglutarate  (cytosol)
   Genes: k141_11_96 or k141_18_129

3. Glutarate hydroxylase
   2-Oxoglutarate + Glutarate + O2 → (S)-2-Hydroxyglutarate + CO2 + Succinate  (cytosol)

4. Glutaryl-CoA synthetase, EC 6.2.1.6
   ATP + CoA + Glutarate → ADP + Glutaryl-CoA mitochondria + Phosphate  (cytosol)
   Genes: k141_18_100

5. Glutaryl CoAdihydrolipoamide S succinyltransferase, EC 2.3.1.61
   S-Glutaryldihydrolipoamide + CoA ⇌ Dihydrolipoamide + Glutaryl-CoA mitochondria  (cytosol)